One subsystem of iHsaEC21 (MSBIDynamics/HMPV-Host-VBOF), a genome-scale metabolic model of an organism or community that the file does not name: 3 reactions and 1 gene.
The model file names no subsystems; reactions are grouped by the subsystem or pathway that their identifiers have in BiGG, VMH, KEGG or MetaCyc, so a group may be only a fragment of its pathway.

- XLLG xyloglucan oligosaccharide + 2 H2O <=> XXXG xyloglucan oligosaccharide + 2 D-galactopyranose in the CCO-CYTOSOL. RXN-12400 (EC 3.2.1.23), encoded by GLB1 [HS10092].
- XLXG xyloglucan oligosaccharide + H2O <=> XXXG xyloglucan oligosaccharide + D-galactopyranose in the CCO-CYTOSOL. RXN-12399 (EC 3.2.1.23), encoded by GLB1 [HS10092].
- XXLG xyloglucan oligosaccharide + H2O <=> XXXG xyloglucan oligosaccharide + D-galactopyranose in the CCO-CYTOSOL. RXN-12398 (EC 3.2.1.23), encoded by GLB1 [HS10092].

Subsystem: xyloglucan degradation II (exoglucanase)